One subsystem of Prokaryote_Universal (emmamglass/reconstructor), a genome-scale metabolic model of an organism or community that the file does not name: 3 reactions.
The model file names no subsystems; reactions are grouped by the subsystem or pathway that their identifiers have in BiGG, VMH, KEGG or MetaCyc, so a group may be only a fragment of its pathway.

1. RXN-9277, EC 1.14.13.-
   NADPH + O2 + H+ + 3-Octaprenyl-4-hydroxybenzoate => H2O + NADP + 3,4-dihydroxy-5-all-trans-octaprenylbenzoate  (cytosol)

2. 3-octaprenyl-4,5-dihydroxybenzoate methyltransferase, EC 2.1.1.114
   S-Adenosyl-L-methionine + 3,4-dihydroxy-5-all-trans-octaprenylbenzoate <=> S-Adenosyl-homocysteine + H+ + 3-(3,7,11,15,19,23-octamethyltetracosa-2,6,10,14,18,22-hexaenyl) -4-hydroxy-5-methoxy-benzoic acid  (cytosol)

3. RXN-9283, EC 4.1.1.-
   H+ + 3-(3,7,11,15,19,23-octamethyltetracosa-2,6,10,14,18,22-hexaenyl) -4-hydroxy-5-methoxy-benzoic acid <=> CO2 + 2-Octaprenyl-6-methoxyphenol  (cytosol)

Subsystem: ubiquinol-8 biosynthesis (eukaryotic)